Glycolysis / Gluconeogenesis in Gardnerella vaginalis
Subsystem of 2702.94 (emmamglass/bacterialvaginosis_interactions), a genome-scale metabolic model of Gardnerella vaginalis. It holds 18 reactions and 29 genes.
The model file names no subsystems; reactions are grouped by the subsystem or pathway that their identifiers have in BiGG, VMH, KEGG or MetaCyc, so a group may be only a fragment of its pathway.
Identifiers like sij:SCIP_0358 are KEGG genes, often of other species, which seem to stand in for this genome's matching genes.

reaction | equation | compartment | EC | gene rule | PMID
Phosphoglucomutase | Glucose-1-phosphate <=> D-glucose-6-phosphate | cytosol | 5.4.2.2, 5.4.2.5 | sij:SCIP_0358 or salx:SALLE_v1c03860 | -
Glucose-6-Phosphate Isomerase | D-glucose-6-phosphate <=> beta-D-Glucose 6-phosphate | cytosol | 5.1.3.15, 5.3.1.9 | bln:Blon_0417 or sniv:SFSGTM_15350 or vei:Veis_4222 | -
Glucokinase | ATP + beta-D-Glucose <=> beta-D-Glucose 6-phosphate + ADP + H+ | cytosol | 2.7.1.1, 2.7.1.2 | sij:SCIP_0769 or nmk:CHR53_03970 or ckl:CKL_1597 or sik:K710_0560 or sale:EPH95_00425 | -
Glucose-6-Phosphate Isomerase | beta-D-Glucose 6-phosphate <=> D-fructose-6-phosphate | cytosol | 5.3.1.9 | bln:Blon_0417 or sniv:SFSGTM_15350 or vei:Veis_4222 | -
ATP:alpha-D-glucose 6-phosphotransferase | ATP + ALPHA-D-GLUCOSE <=> 6-O-phosphonato-alpha-D-glucopyranose + ADP + H+ | cytosol | 2.7.1.1, 2.7.1.2 | sij:SCIP_0769 or nmk:CHR53_03970 or ckl:CKL_1597 or sik:K710_0560 or sale:EPH95_00425 | -
RXN-6182 | 6-O-phosphonato-alpha-D-glucopyranose <=> 6-O-phosphonato-beta-D-fructofuranose | cytosol | 5.3.1.9 | bln:Blon_0417 or sniv:SFSGTM_15350 or vei:Veis_4222 | -
2-Phospho-D-glycerate 2,3-phosphomutase | 3-Phosphoglycerate <=> 2-Phospho-D-glycerate | cytosol | 5.4.2.1, 5.4.2.11, 5.4.2.12 | gvi:gll1875 or bcho:BcFMB_06125 or gvg:HMPREF0421_20538 or serw:FY030_15480 | -
14-3-2-protein | 2-Phospho-D-glycerate <=> H2O + Phosphoenolpyruvate | cytosol | 4.2.1.11 | bde:BDP_0870 | -
ATP:pyruvate 2-O-phosphotransferase | ADP + Phosphoenolpyruvate + H+ <=> ATP + Pyruvate | cytosol | 2.7.1.40 | sij:SCIP_0545 | -
pyruvate dehydrogenase E1 component alpha subunit | Pyruvate + TPP + H+ => CO2 + 2-Hydroxyethyl-ThPP | cytosol | 1.2.4.1, 2.2.1.6, 4.1.1.1 | btp:D805_0308 or bsca:BBSC_2168 | -
(S)-Lactate:NAD+ oxidoreductase | L-Lactate + NAD <=> NADH + Pyruvate + H+ | cytosol | 1.1.1.27 | bpsp:AH67_06555 | -
ALCOHOL-DEHYDROG-RXN | Ethanol + NAD <=> Acetaldehyde + NADH + H+ | cytosol | 1.1.1.1, 1.1.1.71 | gvg:HMPREF0421_20841 or sij:SCIP_0189 or std:SPPN_10495 or mdx:BTO20_12475 | -
Enzyme N6-(Dihydrolipoyl)Lysine:Nad+ Oxidoreductase; Dihydrolipoyl Dehydrogenase | Dihydrolipoamide-E + NAD <=> Enzyme N6-(lipoyl)lysine + NADH + H+ | cytosol | 1.8.1.4 | sij:SCIP_0493 | -
Aldose 1-epimerase | D-Glucose <=> beta-D-Glucose | cytosol | 5.1.3.3 | sij:SCIP_0859 | -
3-PGK | ATP + 3-Phosphoglycerate <=> 1,3-Bisphospho-D-glycerate + ADP | cytosol | 2.7.2.3 | gvh:HMPREF9231_0796 | -
3-phosphoglyceraldehyde dehydrogenase | NAD + Phosphate + Glyceraldehyde3-phosphate <=> NADH + H+ + 1,3-Bisphospho-D-glycerate | cytosol | 1.2.1.12, 1.2.1.59 | pdo:PSDT_0651 | -
1,6-Diphosphofructose aldolase | 1,6-di-O-phosphonato-beta-D-fructofuranose <=> Glycerone-phosphate + Glyceraldehyde3-phosphate | cytosol | 4.1.2.13 | bla:BLA_0119 | -
Triosephosphate Isomerase | Glyceraldehyde3-phosphate <=> Glycerone-phosphate | cytosol | 5.3.1.1 | sij:SCIP_0661 | -